Path2Models BMID000000142040: Thiamine metabolism
Organism: Thermotoga petrophila (strain RKU-1 / ATCC BAA-488 / DSM 13995)
12 reactions and 9 genes.
The model assigns no subsystems; reactions are grouped by the KEGG pathway of their KEGG reaction, so a group may be only a fragment of its pathway. Arrows are two-way because the pipeline did not curate directions.

- Thiamin triphosphate + ADP <=> ATP + Thiamine diphosphate in the intracellular. ATP:thiamine-diphosphate phosphotransferase (EC 2.7.4.15, 2.7.6.2), encoded by Tpet_0039.
- H2O + Thiamine diphosphate <=> H(+) + thiamine(1+) monophosphate(2-) + phosphate in the intracellular. Thiamin diphosphate phosphohydrolase (EC 3.6.1.15), encoded by Tpet_0887.
- ATP + thiamine(1+) monophosphate(2-) <=> ADP + Thiamine diphosphate in the intracellular. ATP:thiamin-phosphate phosphotransferase (EC 2.7.4.16), encoded by Tpet_0887.
- H(+) + AMP + Thiamine diphosphate <=> ATP + Thiamine in the intracellular. ATP:thiamine diphosphotransferase (EC 2.7.6.2), encoded by Tpet_0039.
- Thiamin triphosphate + H2O <=> H(+) + Thiamine diphosphate + phosphate in the intracellular. Thiamin-triphosphate phosphohydrolase (EC 3.6.1.28), encoded by Tpet_0039.
- L-cysteine zwitterion + [Enzyme]-cysteine <=> L-alanine zwitterion + [Enzyme]-S-sulfanylcysteine in the intracellular. L-cysteine:[ThiI] sulfurtransferase (EC 2.8.1.7), encoded by Tpet_0988 or Tpet_1412.
- [Enzyme]-S-sulfanylcysteine + C15813 <=> C15814 in the intracellular. R07461, encoded by Tpet_0990.
- 2-Methyl-4-amino-5-hydroxymethylpyrimidine diphosphate + ADP <=> ATP + 4-amino-2-methyl-5-phosphonatomethylpyrimidine(2-) in the intracellular. ATP:4-amino-2-methyl-5-phosphomethylpyrimidine phosphotransferase (EC 2.7.4.7), encoded by Tpet_0139.
- H(+) + ADP + 4-amino-2-methyl-5-phosphonatomethylpyrimidine(2-) <=> ATP + 4-amino-5-hydroxymethyl-2-methylpyrimidine in the intracellular. ATP:4-amino-5-hydroxymethyl-2-methylpyrimidine 5-phosphotransferase (EC 2.7.1.49), encoded by Tpet_0139.
- 4-amino-5-hydroxymethyl-2-methylpyrimidine <=> 5-amino-1-(5-phosphonato-D-ribosyl)imidazol-3-ium in the intracellular. R03472, encoded by Tpet_0141.
- H(+) + pyruvate + D-glyceraldehyde 3-phosphate <=> CO(2) + 1-deoxy-D-xylulose 5-phosphate(2-) in the intracellular. 1-Deoxy-D-xylulose-5-phosphate pyruvate-lyase (carboxylating) (EC 2.2.1.7), encoded by Tpet_1058 or MetaCyc_GHJI_1089_MONOMER.
- 2-(2-carboxy-4-methylthiazol-5-yl)ethyl phosphate <=> (R,Z)- 2-(2-carboxy-4-methylthiazol-5(2H)-ylidene)ethyl phosphate in the intracellular. 2-(2-carboxy-4-methylthiazol-5-yl)ethyl phosphate isomerase (EC 5.3.99.10), no gene assigned.

Genes: Tpet_0039, Tpet_0887, Tpet_0990, Tpet_0988, Tpet_1412, Tpet_0141, Tpet_0139, Tpet_1058, MetaCyc_GHJI_1089_MONOMER